# Cardiolipin Biosynthesis CL(i-13:0/i-17:0/i-18:0/a-15:0)[rac] (SMP0521799)

Organism: Mus musculus
Category: Metabolite Pathway / Metabolic

## Summary
Cardiolipin (CL) is an important component of the inner mitochondrial membrane where it constitutes about 20% of the total lipid composition. It is essential for the optimal function of numerous enzymes that are involved in mitochondrial energy metabolism (Wikipedia). Cardiolipin biosynthesis occurs mainly in the mitochondria, but there also exists an alternative synthesis route for CDP-diacylglycerol that takes place in the endoplasmic reticulum. This second route may supplement this pathway. All membrane-localized enzymes are coloured dark green in the image. First, dihydroxyacetone phosphate (or glycerone phosphate) from glycolysis is used by the cytosolic enzyme glycerol-3-phosphate dehydrogenase [NAD(+)] to synthesize sn-glycerol 3-phosphate. Second, the mitochondrial outer membrane enzyme glycerol-3-phosphate acyltransferase esterifies an acyl-group to the sn-1 position of sn-glycerol 3-phosphate to form 1-acyl-sn-glycerol 3-phosphate (lysophosphatidic acid or LPA). Third, the enzyme 1-acyl-sn-glycerol-3-phosphate acyltransferase converts LPA into phosphatidic acid (PA or 1,2-diacyl-sn-glycerol 3-phosphate) by esterifying an acyl-group to the sn-2 position of the glycerol backbone. PA is then transferred to the inner mitochondrial membrane to continue cardiolipin synthesis. Fourth, magnesium-dependent phosphatidate cytidylyltransferase catalyzes the conversion of PA into CDP-diacylglycerol. Fifth, CDP-diacylglycerol--glycerol-3-phosphate 3-phosphatidyltransferase synthesizes phosphatidylglycerophosphate (PGP). Sixth, phosphatidylglycerophosphatase and protein-tyrosine phosphatase dephosphorylates PGP to form phosphatidylglycerol (PG). Last, cardiolipin synthase catalyzes the synthesis of cardiolipin by transferring a phosphatidyl group from a second CDP-diacylglycerol to PG. It requires a divalent metal cation cofactor.

## References
PMID 3027100, PMID 3755721, PMID 3015943, PMID 1721057, PMID 16682971, PMID 16141072